Phenylpropanoid biosynthesis in Salmonella enterica subsp enterica serovar Agona str 50 E 08
Subsystem of AGORA2 Salmonella enterica subsp enterica serovar Agona str 50 E 08, a genome-scale metabolic model of Salmonella enterica subsp enterica serovar Agona str 50 E 08, version 2.01. It holds 4 reactions and 2 genes.

1. Coniferyl aldehyde:NADP oxidoreductase
   Coniferaldehyde + H2O + NADP+ ⇌ Ferulate + 2 H+ + NADPH  (cytosol)
   Genes: SA50_RS14840 or WP_000173208.1

2. Coniferyl aldehyde:NAD oxidoreductase
   Coniferaldehyde + H2O + NAD+ ⇌ Ferulate + 2 H+ + NADH  (cytosol)
   Genes: SA50_RS14840 or WP_000173208.1

3. sinapoyl aldehyde:NADP oxidoreductase
   H2O + NADP+ + Sinapaldehyde ⇌ 2 H+ + NADPH + Sinapate  (cytosol)
   Genes: WP_000173208.1 or SA50_RS14840

4. sinapoyl aldehyde:NAD oxidoreductase
   H2O + NAD+ + Sinapaldehyde ⇌ 2 H+ + NADH + Sinapate  (cytosol)
   Genes: SA50_RS14840 or WP_000173208.1

Genes: SA50_RS14840, WP_000173208.1